Pathway: Pentose and glucuronate interconversions - Nocardioides sp. Arc9.136
KEGG pathway nocr00040
Organism: Nocardioides sp. Arc9.136 (Prokaryotes > Bacteria > Actinomycetota > Nocardioides)
Genes are placed on KEGG's reference pathway by orthology. The organism may not use every step.
Only part of this genome's gene assignments is listed here.
Class: Metabolism > Carbohydrate metabolism

## Reactions
  D-Xylulose <=> D-Xylulose 5-phosphate. ATP + D-Xylulose <=> ADP + D-Xylulose 5-phosphate (R01639, EC 2.7.1.17). Catalysed by xylulokinase: xylB (OSR43_02500).
  D-Glucose 1-phosphate => UDP-glucose. UTP + D-Glucose 1-phosphate <=> Diphosphate + UDP-glucose (R00289, EC 2.7.7.9). Catalysed by UTP--glucose-1-phosphate uridylyltransferase: OSR43_03630.
  L-Xylulose <=> L-Xylulose 1-phosphate. ATP + L-Xylulose <=> ADP + L-Xylulose 1-phosphate (R01902, EC 2.7.1.5). Catalysed by rhamnulokinase: OSR43_15520.
  L-Xylulose <=> L-Lyxose (R01906, EC 5.3.1.-). Catalysed by L-rhamnose isomerase / sugar isomerase: rhaI (OSR43_15530).
  D-Xylose <=> D-Xylulose (R01432, EC 5.3.1.5). Catalysed by xylose isomerase: xylA (OSR43_02495).
  D-Ribulose 5-phosphate <=> D-Xylulose 5-phosphate (R01529, EC 5.1.3.1). Catalysed by ribulose-phosphate 3-epimerase: rpe (OSR43_12110).
